Pathway: Purine metabolism - Methylobacterium sp. CLZ
KEGG pathway mecl00230
Organism: Methylobacterium sp. CLZ (Prokaryotes > Bacteria > Alphaproteobacteria > Methylobacterium)
Derived from the reference map by orthology, which does not show that the pathway is active here.
Only part of this genome's gene assignments is listed here.
Class: Metabolism > Nucleotide metabolism

De novo purine biosynthesis, PRPP + glutamine => IMP (module M00048, complete in this genome)
1. 5-Phospho-alpha-D-ribose 1-diphosphate + L-Glutamine => 5-Phosphoribosylamine. 5-Phosphoribosylamine + Diphosphate + L-Glutamate <=> L-Glutamine + 5-Phospho-alpha-D-ribose 1-diphosphate + H2O (R01072, EC 2.4.2.14). Catalysed by amidophosphoribosyltransferase: CLZ_19395.
2. 5-Phosphoribosylamine => 5'-Phosphoribosylglycinamide. ATP + 5-Phosphoribosylamine + Glycine <=> ADP + Orthophosphate + 5'-Phosphoribosylglycinamide (R04144, EC 6.3.4.13). Catalysed by phosphoribosylamine---glycine ligase: purD (CLZ_19000).
3. 5'-Phosphoribosylglycinamide => 5'-Phosphoribosyl-N-formylglycinamide. 10-Formyltetrahydrofolate + 5'-Phosphoribosylglycinamide <=> Tetrahydrofolate + 5'-Phosphoribosyl-N-formylglycinamide (R04325, EC 2.1.2.2). Catalysed by phosphoribosylglycinamide formyltransferase 1: CLZ_09210.
4. 5'-Phosphoribosyl-N-formylglycinamide => 2-(Formamido)-N1-(5'-phosphoribosyl)acetamidine. ATP + 5'-Phosphoribosyl-N-formylglycinamide + L-Glutamine + H2O <=> ADP + Orthophosphate + 2-(Formamido)-N1-(5'-phosphoribosyl)acetamidine + L-Glutamate (R04463, EC 6.3.5.3). Catalysed by phosphoribosylformylglycinamidine synthase subunit PurS: purS (CLZ_02505); phosphoribosylformylglycinamidine synthase subunit PurQ / glutaminase: purQ (CLZ_02510); phosphoribosylformylglycinamidine synthase subunit PurL: purL (CLZ_00050).
5. 2-(Formamido)-N1-(5'-phosphoribosyl)acetamidine => Aminoimidazole ribotide. ATP + 2-(Formamido)-N1-(5'-phosphoribosyl)acetamidine <=> ADP + Orthophosphate + Aminoimidazole ribotide (R04208, EC 6.3.3.1). Catalysed by phosphoribosylformylglycinamidine cyclo-ligase: CLZ_09215.
6. Aminoimidazole ribotide => 5-Carboxyamino-1-(5-phospho-D-ribosyl)imidazole. ATP + Aminoimidazole ribotide + HCO3- <=> ADP + Orthophosphate + 5-Carboxyamino-1-(5-phospho-D-ribosyl)imidazole (R07404, EC 6.3.4.18). Catalysed by 5-(carboxyamino)imidazole ribonucleotide synthase: CLZ_08705.
7. 5-Carboxyamino-1-(5-phospho-D-ribosyl)imidazole <=> 1-(5-Phospho-D-ribosyl)-5-amino-4-imidazolecarboxylate (R07405, EC 5.4.99.18). Catalysed by 5-(carboxyamino)imidazole ribonucleotide mutase: purE (CLZ_08700).
8. 1-(5-Phospho-D-ribosyl)-5-amino-4-imidazolecarboxylate <=> 1-(5'-Phosphoribosyl)-5-amino-4-(N-succinocarboxamide)-imidazole. Reaction R04591.
9. 1-(5'-Phosphoribosyl)-5-amino-4-(N-succinocarboxamide)-imidazole <=> 1-(5'-Phosphoribosyl)-5-amino-4-imidazolecarboxamide. 1-(5'-Phosphoribosyl)-5-amino-4-(N-succinocarboxamide)-imidazole <=> Fumarate + 1-(5'-Phosphoribosyl)-5-amino-4-imidazolecarboxamide (R04559, EC 4.3.2.2). Catalysed by adenylosuccinate lyase: CLZ_04305.
10. 1-(5'-Phosphoribosyl)-5-amino-4-imidazolecarboxamide => 1-(5'-Phosphoribosyl)-5-formamido-4-imidazolecarboxamide. 10-Formyltetrahydrofolate + 1-(5'-Phosphoribosyl)-5-amino-4-imidazolecarboxamide <=> Tetrahydrofolate + 1-(5'-Phosphoribosyl)-5-formamido-4-imidazolecarboxamide (R04560, EC 2.1.2.3). Catalysed by phosphoribosylaminoimidazolecarboxamide formyltransferase / IMP cyclohydrolase: purH (CLZ_11710).
11. 1-(5'-Phosphoribosyl)-5-formamido-4-imidazolecarboxamide <=> IMP. IMP + H2O <=> 1-(5'-Phosphoribosyl)-5-formamido-4-imidazolecarboxamide (R01127, EC 3.5.4.10). Catalysed by phosphoribosylaminoimidazolecarboxamide formyltransferase / IMP cyclohydrolase: purH.

Guanine ribonucleotide biosynthesis, IMP => GDP,GTP (module M00050, complete in this genome)
1. IMP => Xanthosine 5'-phosphate. IMP + NAD+ + H2O <=> Xanthosine 5'-phosphate + NADH + H+ (R01130, EC 1.1.1.205). Catalysed by IMP dehydrogenase: guaB (CLZ_13425).
2. Xanthosine 5'-phosphate => GMP. ATP + Xanthosine 5'-phosphate + Ammonia <=> AMP + Diphosphate + GMP (R01230, EC 6.3.5.2). Catalysed by GMP synthase (glutamine-hydrolysing): guaA (CLZ_13385), CLZ_15890. Alternatively: ATP + Xanthosine 5'-phosphate + L-Glutamine + H2O <=> AMP + Diphosphate + GMP + L-Glutamate (R01231, EC 6.3.5.2). Catalysed by GMP synthase (glutamine-hydrolysing): guaA, CLZ_15890.
3. GMP <=> GDP. ATP + GMP <=> ADP + GDP (R00332, EC 2.7.4.8). Catalysed by guanylate kinase: CLZ_08895.
4. GDP <=> GTP. ATP + GDP <=> ADP + GTP (R00330, EC 2.7.4.6). Catalysed by nucleoside-diphosphate kinase: CLZ_08965.

Adenine ribonucleotide biosynthesis, IMP => ADP,ATP (module M00049, complete in this genome)
1. IMP => N6-(1,2-Dicarboxyethyl)-AMP. GTP + IMP + L-Aspartate <=> GDP + Orthophosphate + N6-(1,2-Dicarboxyethyl)-AMP (R01135, EC 6.3.4.4). Catalysed by adenylosuccinate synthase: CLZ_04320.
2. N6-(1,2-Dicarboxyethyl)-AMP => AMP. N6-(1,2-Dicarboxyethyl)-AMP <=> Fumarate + AMP (R01083, EC 4.3.2.2). Catalysed by adenylosuccinate lyase: CLZ_04305.
3. AMP <=> ADP. ATP + AMP <=> 2 ADP (R00127, EC 2.7.4.3). Catalysed by adenylate kinase: CLZ_09790.
4. ADP <=> ATP. ATP + NDP <=> ADP + Nucleoside triphosphate (R00331, EC 2.7.4.6). Catalysed by nucleoside-diphosphate kinase: CLZ_08965.

Adenine ribonucleotide degradation, AMP => Urate (module M00958, partly present)
1. AMP => IMP. Reaction R00181.
2. IMP => Inosine. IMP + H2O <=> Inosine + Orthophosphate (R01126, EC 3.1.3.5). Catalysed by 5'/3'-nucleotidase: surE (CLZ_20930); 5'-nucleotidase / UDP-sugar diphosphatase: CLZ_06720.
3. From the substrate of step 1: AMP => Adenosine. AMP + H2O <=> Adenosine + Orthophosphate (R00183, EC 3.1.3.5). Catalysed by 5'/3'-nucleotidase: surE; 5'-nucleotidase / UDP-sugar diphosphatase: CLZ_06720.
4. Adenosine => Inosine. Adenosine + H2O <=> Inosine + Ammonia (R01560, EC 3.5.4.4). Catalysed by purine-nucleoside/S-methyl-5'-thioadenosine phosphorylase / adenosine deaminase: pgeF (CLZ_13195).
5. Inosine <=> Hypoxanthine. Inosine + Orthophosphate <=> Hypoxanthine + alpha-D-Ribose 1-phosphate (R01863, EC 2.4.2.1). Catalysed by purine-nucleoside phosphorylase: CLZ_13555; purine-nucleoside/S-methyl-5'-thioadenosine phosphorylase / adenosine deaminase: pgeF.
6. Hypoxanthine => Xanthine. Hypoxanthine + NAD+ + H2O <=> Xanthine + NADH + H+ (R01768, EC 1.17.1.4). Catalysed by xanthine dehydrogenase YagS FAD-binding subunit: CLZ_03495.
7. Xanthine => Urate. Xanthine + NAD+ + H2O <=> Urate + NADH + H+ (R02103, EC 1.17.1.4). Catalysed by xanthine dehydrogenase YagS FAD-binding subunit: CLZ_03495.

Deoxyribonucleotide biosynthesis, ADP/GDP/CDP/UDP => dATP/dGTP/dCTP/dUTP (module M00053, partly present)
1. ADP => dADP. dADP + Thioredoxin disulfide + H2O <=> Thioredoxin + ADP (R02017, EC 1.17.4.1). Catalysed by ribonucleoside-diphosphate reductase alpha chain: CLZ_04905.
2. dADP <=> dATP. ATP + dADP <=> ADP + dATP (R01137, EC 2.7.4.6). Catalysed by nucleoside-diphosphate kinase: CLZ_08965.
3. New starting compound: GDP => dGDP. dGDP + Thioredoxin disulfide + H2O <=> GDP + Thioredoxin (R02019, EC 1.17.4.1). Catalysed by ribonucleoside-diphosphate reductase alpha chain: CLZ_04905.
4. dGDP <=> dGTP. ATP + dGDP <=> ADP + dGTP (R01857, EC 2.7.4.6). Catalysed by nucleoside-diphosphate kinase: CLZ_08965.
5. New starting compound: CDP => dCDP. dCDP + Thioredoxin disulfide + H2O <=> Thioredoxin + CDP (R02024, EC 1.17.4.1). Catalysed by ribonucleoside-diphosphate reductase alpha chain: CLZ_04905.
6. dCDP => dCTP. ATP + dCDP <=> ADP + dCTP (R02326, EC 2.7.4.6). Catalysed by nucleoside-diphosphate kinase: CLZ_08965.
7. New starting compound: UDP => dUDP. dUDP + Thioredoxin disulfide + H2O <=> Thioredoxin + UDP (R02018, EC 1.17.4.1). Catalysed by ribonucleoside-diphosphate reductase alpha chain: CLZ_04905.
8. dUDP => dUTP. ATP + dUDP <=> ADP + dUTP (R02331, EC 2.7.4.6). Catalysed by nucleoside-diphosphate kinase: CLZ_08965.

Guanine ribonucleotide degradation, GMP => Urate (module M00959, partly present)
1. GMP => Guanosine. GMP + H2O <=> Guanosine + Orthophosphate (R01227, EC 3.1.3.5). Catalysed by 5'/3'-nucleotidase: surE; 5'-nucleotidase / UDP-sugar diphosphatase: CLZ_06720.
2. Guanosine <=> Guanine. Guanosine + Orthophosphate <=> Guanine + alpha-D-Ribose 1-phosphate (R02147, EC 2.4.2.1). Catalysed by purine-nucleoside phosphorylase: CLZ_13555; purine-nucleoside/S-methyl-5'-thioadenosine phosphorylase / adenosine deaminase: pgeF.
3. Guanine => Xanthine. Guanine + H2O <=> Xanthine + Ammonia (R01676, EC 3.5.4.3). Catalysed by guanine deaminase: CLZ_14435.
4. Xanthine => Urate. Reaction R02103 (CLZ_03495), as in step 7 of module M00958.

Further reactions
* D-Ribose 5-phosphate => 5-Phospho-alpha-D-ribose 1-diphosphate. ATP + D-Ribose 5-phosphate <=> AMP + 5-Phospho-alpha-D-ribose 1-diphosphate (R01049, EC 2.7.6.1). Catalysed by ribose-phosphate pyrophosphokinase: prs (CLZ_19025).
* 1-(5'-Phosphoribosyl)-5-amino-4-imidazolecarboxamide <=> 5-Amino-4-imidazolecarboxyamide. 1-(5'-Phosphoribosyl)-5-amino-4-imidazolecarboxamide + Diphosphate <=> 5-Amino-4-imidazolecarboxyamide + 5-Phospho-alpha-D-ribose 1-diphosphate (R04378, EC 2.4.2.7). Catalysed by adenine phosphoribosyltransferase: CLZ_02515.
* AMP => Adenine. AMP + H2O <=> Adenine + D-Ribose 5-phosphate (R00182, EC 3.2.2.4). Catalysed by AMP nucleosidase: CLZ_03075.
* Adenine => Hypoxanthine. Adenine + H2O <=> Hypoxanthine + Ammonia (R01244, EC 3.5.4.2). Catalysed by adenine deaminase: CLZ_15860.
* Hypoxanthine => IMP. IMP + Diphosphate <=> Hypoxanthine + 5-Phospho-alpha-D-ribose 1-diphosphate (R01132, EC 2.4.2.8). Catalysed by hypoxanthine phosphoribosyltransferase: hpt (CLZ_13070).
* Adenine <=> Deoxyadenosine. Deoxyadenosine + Orthophosphate <=> Adenine + 2-Deoxy-D-ribose 1-phosphate (R02557, EC 2.4.2.1). Catalysed by purine-nucleoside phosphorylase: CLZ_13555.
* dAMP <=> dADP. ATP + dAMP <=> ADP + dADP (R01547, EC 2.7.4.3). Catalysed by adenylate kinase: CLZ_09790.
* dAMP <=> Deoxyadenosine. dAMP + H2O <=> Deoxyadenosine + Orthophosphate (R02088, EC 3.1.3.5, 3.1.3.89). Catalysed by 5'/3'-nucleotidase: surE; 5'-nucleotidase: CLZ_21290; 5'-nucleotidase / UDP-sugar diphosphatase: CLZ_06720.
* Deoxyinosine <=> Hypoxanthine. Deoxyinosine + Orthophosphate <=> Hypoxanthine + 2-Deoxy-D-ribose 1-phosphate (R02748, EC 2.4.2.1). Catalysed by purine-nucleoside phosphorylase: CLZ_13555.
* AMP <=> Adenine. AMP + Diphosphate <=> Adenine + 5-Phospho-alpha-D-ribose 1-diphosphate (R00190, EC 2.4.2.7). Catalysed by adenine phosphoribosyltransferase: CLZ_02515.
* Adenosine <=> Adenine. Adenosine + Orthophosphate <=> Adenine + alpha-D-Ribose 1-phosphate (R01561, EC 2.4.2.1). Catalysed by purine-nucleoside phosphorylase: CLZ_13555; purine-nucleoside/S-methyl-5'-thioadenosine phosphorylase / adenosine deaminase: pgeF.
* Xanthine => Xanthosine 5'-phosphate. Xanthosine 5'-phosphate + Diphosphate <=> Xanthine + 5-Phospho-alpha-D-ribose 1-diphosphate (R02142, EC 2.4.2.8). Catalysed by hypoxanthine phosphoribosyltransferase: hpt.
* Xanthosine 5'-phosphate => Xanthosine. Xanthosine 5'-phosphate + H2O <=> Xanthosine + Orthophosphate (R02719, EC 3.1.3.5). Catalysed by 5'/3'-nucleotidase: surE; 5'-nucleotidase / UDP-sugar diphosphatase: CLZ_06720.
* Xanthosine <=> Xanthine. Xanthosine + Orthophosphate <=> Xanthine + alpha-D-Ribose 1-phosphate (R02297, EC 2.4.2.1). Catalysed by purine-nucleoside phosphorylase: CLZ_13555.
* Urea => HCO3- + Ammonia. Urea + 2 H2O <=> HCO3- + 2 Ammonia (R13420, EC 3.5.1.5). Catalysed by urease subunit alpha: ureC (CLZ_04965), CLZ_05995, ureC (CLZ_13820); urease subunit beta: CLZ_06000; urease subunit gamma: CLZ_06005.
* Oxamate => Oxalate + Ammonia. Oxamate + H2O <=> Oxalate + Ammonia (R11617, EC 3.5.1.126). Catalysed by oxamate amidohydrolase: CLZ_04545, ggt (CLZ_21535).
* ATP => AMP. ATP + H2O <=> AMP + Diphosphate (R00087, EC 3.6.1.9). Catalysed by nucleoside triphosphate diphosphatase: mazG (CLZ_19290).
* Guanine => GMP. GMP + Diphosphate <=> Guanine + 5-Phospho-alpha-D-ribose 1-diphosphate (R01229, EC 2.4.2.8). Catalysed by hypoxanthine phosphoribosyltransferase: hpt.
* dGTP => dGMP. dGTP + H2O <=> dGMP + Diphosphate (R01855, EC 3.6.1.-). Catalysed by XTP/dITP diphosphohydrolase: rdgB (CLZ_02010).
* dGMP <=> Deoxyguanosine. dGMP + H2O <=> Deoxyguanosine + Orthophosphate (R01968, EC 3.1.3.5, 3.1.3.89). Catalysed by 5'/3'-nucleotidase: surE; 5'-nucleotidase: CLZ_21290; 5'-nucleotidase / UDP-sugar diphosphatase: CLZ_06720.
* dGMP <=> dGDP. ATP + dGMP <=> ADP + dGDP (R02090, EC 2.7.4.8). Catalysed by guanylate kinase: CLZ_08895.
* N6-Succino-2-amino-2'-deoxyadenylate => dZMP. N6-Succino-2-amino-2'-deoxyadenylate <=> dZMP + Fumarate (R12851, EC 4.3.2.2). Catalysed by adenylosuccinate lyase: CLZ_04305.
* dZMP => dZDP. dZMP + ATP <=> dZDP + ADP (R12852, EC 2.7.4.8). Catalysed by guanylate kinase: CLZ_08895.
* dZDP => dZTP. dZDP + ATP <=> dZTP + ADP (R12853, EC 2.7.4.6). Catalysed by nucleoside-diphosphate kinase: CLZ_08965.
* Deoxyguanosine <=> Guanine. Deoxyguanosine + Orthophosphate <=> Guanine + 2-Deoxy-D-ribose 1-phosphate (R01969, EC 2.4.2.1). Catalysed by purine-nucleoside phosphorylase: CLZ_13555.
* dGTP => Deoxyguanosine. dGTP + H2O <=> Deoxyguanosine + Triphosphate (R01856, EC 3.1.5.1). Catalysed by dGTPase: CLZ_15675, dgt (CLZ_18265).
* GTP => GMP. GTP + H2O <=> GMP + Diphosphate (R00426, EC 3.6.1.9). Catalysed by nucleoside triphosphate diphosphatase: mazG.
* GTP => Guanosine 3'-diphosphate 5'-triphosphate. ATP + GTP <=> AMP + Guanosine 3'-diphosphate 5'-triphosphate (R00429, EC 2.7.6.5). Catalysed by GTP diphosphokinase / guanosine-3',5'-bis(diphosphate) 3'-diphosphatase: CLZ_14750.
* Guanosine 3'-diphosphate 5'-triphosphate <=> Guanosine 3',5'-bis(diphosphate). Guanosine 3'-diphosphate 5'-triphosphate + H2O <=> Guanosine 3',5'-bis(diphosphate) + Orthophosphate (R03409, EC 3.6.1.11, 3.6.1.40). Catalysed by exopolyphosphatase / guanosine-5'-triphosphate,3'-diphosphate pyrophosphatase: ppx (CLZ_09240), CLZ_15870.
* Guanosine 3',5'-bis(diphosphate) <=> GDP. Guanosine 3',5'-bis(diphosphate) + H2O <=> GDP + Diphosphate (R00336, EC 3.1.7.2). Catalysed by GTP diphosphokinase / guanosine-3',5'-bis(diphosphate) 3'-diphosphatase: CLZ_14750.
* IDP <=> ITP. ATP + IDP <=> ADP + ITP (R00722, EC 2.7.4.6). Catalysed by nucleoside-diphosphate kinase: CLZ_08965.
* ITP => IMP. ITP + H2O <=> IMP + Diphosphate (R00720, EC 3.6.1.66). Catalysed by XTP/dITP diphosphohydrolase: rdgB; nucleoside triphosphate diphosphatase: mazG.
* alpha-D-Ribose 1-phosphate <=> D-Ribose 5-phosphate (R01057, EC 5.4.2.2, 5.4.2.7). Catalysed by phosphoglucomutase: CLZ_13215; phosphopentomutase: CLZ_08550; phosphomannomutase / phosphoglucomutase: CLZ_20335.
* XTP => Xanthosine 5'-phosphate. XTP + H2O <=> Xanthosine 5'-phosphate + Diphosphate (R02720, EC 3.6.1.66). Catalysed by XTP/dITP diphosphohydrolase: rdgB.
* dIDP <=> dITP. ATP + dIDP <=> ADP + dITP (R03530, EC 2.7.4.6). Catalysed by nucleoside-diphosphate kinase: CLZ_08965.
* dITP => 2'-Deoxyinosine 5'-phosphate. dITP + H2O <=> 2'-Deoxyinosine 5'-phosphate + Diphosphate (R03531, EC 3.6.1.66). Catalysed by XTP/dITP diphosphohydrolase: rdgB.
* 2',3'-Cyclic AMP => 3'-AMP. 2',3'-Cyclic AMP + H2O <=> 3'-AMP (R03537, EC 3.1.4.16). Catalysed by 2',3'-cyclic-nucleotide 2'-phosphodiesterase: CLZ_10715.
* 3'-AMP => Adenosine. 3'-AMP + H2O <=> Adenosine + Orthophosphate (R01562, EC 3.1.3.6). Catalysed by 5'/3'-nucleotidase: surE.
* 2',3'-Cyclic GMP => Guanosine 3'-phosphate. 2',3'-Cyclic GMP + H2O <=> Guanosine 3'-phosphate (R05135, EC 3.1.4.16). Catalysed by 2',3'-cyclic-nucleotide 2'-phosphodiesterase: CLZ_10715.
* Guanosine 3'-phosphate => Guanosine. Guanosine 3'-phosphate + H2O <=> Guanosine + Orthophosphate (R02148, EC 3.1.3.6). Catalysed by 5'/3'-nucleotidase: surE.
* Sulfate => Adenylyl sulfate. ATP + Sulfate <=> Diphosphate + Adenylyl sulfate (R00529, EC 2.7.7.4). Catalysed by sulfate adenylyltransferase subunit 1: cysN (CLZ_10080); sulfate adenylyltransferase subunit 2: cysD (CLZ_10085).
* Adenylyl sulfate => 3'-Phosphoadenylyl sulfate. ATP + Adenylyl sulfate <=> ADP + 3'-Phosphoadenylyl sulfate (R00509, EC 2.7.1.25). Catalysed by adenylylsulfate kinase: cysC (CLZ_12830).

Modules complete in this genome
* De novo purine biosynthesis, PRPP + glutamine => IMP (M00048)
* Adenine ribonucleotide biosynthesis, IMP => ADP,ATP (M00049)
* Guanine ribonucleotide biosynthesis, IMP => GDP,GTP (M00050)
* PRPP biosynthesis, ribose-5P => PRPP (M00005)
